Bacillus anthracis str. Ames SEED model (ModelSEED/ProjectNotebooks): Menaquinone and Phylloquinone Biosynthesis
Organism: Bacillus anthracis str. Ames
8 reactions and 11 genes.

1. Chorismate hydroxymutase, EC 5.4.4.2
   Chorismate <-> Isochorismate  (cytosol)
   Genes: (peg.2179) or (peg.4726)

2. 2-succinyl-5-enolpyruvyl-6-hydroxy-3-cyclohexene-1-carboxylate, EC 2.2.1.9
   2-Oxoglutarate + H+ + Isochorismate -> CO2 + 2-Succinyl-5-enolpyruvyl-6-hydroxy-3-cyclohexene-1-carboxylate  (cytosol)
   Genes: peg.4725

3. 2-succinyl-6-hydroxy-2,4-cyclohexadiene-1-carboxylate synthase, EC 4.2.99.20
   2-Succinyl-5-enolpyruvyl-6-hydroxy-3-cyclohexene-1-carboxylate -> Pyruvate + SHCHC  (cytosol)
   Genes: peg.4724

4. O-succinylbenzoate-CoA synthase, EC 4.2.1.-
   SHCHC -> H2O + Succinylbenzoate  (cytosol)
   Genes: peg.4721

5. O-Succinylbenzoate:CoA ligase (AMP-forming), EC 6.2.1.26
   ATP + CoA + H+ + Succinylbenzoate -> PPi + AMP + Succinylbenzoyl-CoA  (cytosol)
   Genes: peg.4722

6. rxn05024, EC 4.1.3.36
   H+ + Succinylbenzoyl-CoA -> H2O + 1,4-Dihydroxy-2-naphthoyl-CoA  (cytosol)
   Genes: peg.4723

7. rxn04673, EC 2.5.1.-
   1-4-Dihydroxy-2-naphthoate + Phytyl diphosphate -> CO2 + PPi + H+ + Demethylphylloquinone  (cytosol)
   Genes: peg.4727

8. rxn04674, EC 2.1.1.-
   S-Adenosyl-L-methionine + Demethylphylloquinone -> S-Adenosyl-homocysteine + H+ + Vitamin K1  (cytosol)
   Genes: (peg.1345) or (peg.1413) or (peg.2658)